Carotenoid biosynthesis in Corynebacterium diphtheriae (strain HC03)
Subsystem of Path2Models BMID000000141358, a genome-scale metabolic model of Corynebacterium diphtheriae (strain HC03). It holds 5 reactions and 2 genes.
The model assigns no subsystems; reactions are grouped by the KEGG pathway of their KEGG reaction, so a group may be only a fragment of its pathway. Arrows are two-way because the pipeline did not curate directions.

1. Geranylgeranyl-diphosphate:geranylgeranyl-diphosphate geranylgeranyltransferase (MNXR57020_i), EC 2.5.1.32, 2.5.1.99
   2 Geranylgeranyl diphosphate <-> diphosphate(3-) + (1R,2R,3R)-prephytoene diphosphate  (intracellular)
   Genes: MetaCyc_GH8A_1802_MONOMER
   KEGG R02065

2. prephytoene diphosphate:geranylgeranyl-diphosphate geranylgeranyltransferase (MNXR8603_i), EC 2.5.1.32, 2.5.1.99
   diphosphate(3-) + all-trans-phytoene <-> (1R,2R,3R)-prephytoene diphosphate  (intracellular)
   Genes: MetaCyc_GH8A_1802_MONOMER
   KEGG R07270

3. prephytoene diphosphate:geranylgeranyl-diphosphate geranylgeranyltransferase (MNXR15602_i), EC 2.5.1.32
   diphosphate(3-) + 15-cis-phytoene <-> (1R,2R,3R)-prephytoene diphosphate  (intracellular)
   Genes: MetaCyc_GH8A_1802_MONOMER
   KEGG R04218

4. 15-cis-phytoene:acceptor oxidoreductase (MNXR59715_i), EC 1.3.5.5, 1.3.99.-, 1.3.99.28, 1.3.99.29, 1.3.99.30, 1.3.99.31
   all-trans-zeta-carotene + AH2 <-> all-trans-phytofluene + an oxidized electron acceptor  (intracellular)
   Genes: MetaCyc_GH8A_1803_MONOMER
   KEGG R04787

5. 15-cis-phytoene:acceptor oxidoreductase (MNXR61213_i), EC 1.3.99.-, 1.3.99.28, 1.3.99.29, 1.3.99.30, 1.3.99.31
   15-cis-phytoene + an oxidized electron acceptor <-> all-trans-phytofluene + AH2  (intracellular)
   Genes: MetaCyc_GH8A_1803_MONOMER
   KEGG R09692

Genes: MetaCyc_GH8A_1802_MONOMER, MetaCyc_GH8A_1803_MONOMER